L-isoleucine biosynthesis V in an organism or community that the file does not name
Subsystem of SRR22360834_bin.7 (ParkinsonLab/Chicken_microbiome), a genome-scale metabolic model of an organism or community that the file does not name. It holds 3 reactions.

reaction | equation | compartment | EC | gene rule | PMID
Acetate:CoA ligase (AMP-forming) | ATP + CoA + Acetate -> AMP + H+ + Acetyl-CoA + PPi | cytosol | 6.2.1.1 | - | -
ATP:acetate adenylyltransferase | ATP + Acetate -> PPi + Acetyl adenylate | cytosol | 6.2.1.1 | - | -
acetyl adenylate:CoA acetyltransferase | CoA + Acetyl adenylate -> AMP + H+ + Acetyl-CoA | cytosol | 6.2.1.1 | - | -